Pathway: Metabolic pathways - Coccomyxa subellipsoidea (part 4 of 11)
KEGG pathway csl01100
Organism: Coccomyxa subellipsoidea (Eukaryotes > Plants > Green algae > Trebouxiophyceae)
Derived from the reference map by orthology, which does not show that the pathway is active here.

Leucine biosynthesis, 2-oxoisovalerate => 2-oxoisocaproate (module M00432, complete in this genome)
3. (2R,3S)-3-Isopropylmalate <=> 4-Methyl-2-oxopentanoate. (2R,3S)-3-Isopropylmalate + NAD+ <=> (2S)-2-Isopropyl-3-oxosuccinate + NADH + H+ (R04426, EC 1.1.1.85). Catalysed by 3-isopropylmalate dehydrogenase: COCSUDRAFT_54299. Then: 4-Methyl-2-oxopentanoate + CO2 <=> (2S)-2-Isopropyl-3-oxosuccinate (R01652). Non-enzymatic.

Lipoic acid biosynthesis, plants and bacteria, octanoyl-ACP => dihydrolipoyl-E2/H (module M00881, complete in this genome)
1. Octanoyl-[acp] <=> [Lipoyl-carrier protein E2]-N6-octanoyl-L-lysine. Octanoyl-[acp] + Lipoyl-carrier protein E2 <=> [Lipoyl-carrier protein E2]-N6-octanoyl-L-lysine + Acyl-carrier protein (R12427, EC 2.3.1.181). Catalysed by lipoyl(octanoyl) transferase: COCSUDRAFT_16622.
2. [Lipoyl-carrier protein E2]-N6-octanoyl-L-lysine <=> Enzyme N6-(dihydrolipoyl)lysine. [Lipoyl-carrier protein E2]-N6-octanoyl-L-lysine + [Fe-S] cluster scaffold protein carrying a [4Fe-4S]2+ cluster + 2 S-Adenosyl-L-methionine + 2 Reduced [2Fe-2S] ferredoxin + 8 H+ <=> Enzyme N6-(dihydrolipoyl)lysine + [Fe-S] cluster scaffold protein + 2 Hydrogen sulfide + 4 Fe2+ + 2 L-Methionine + 2 5'-Deoxyadenosine + 2 Oxidized [2Fe-2S] ferredoxin (R12423, EC 2.8.1.8). Catalysed by lipoyl synthase: COCSUDRAFT_26680, COCSUDRAFT_48852.
3. From the substrate of step 1: Octanoyl-[acp] <=> [Glycine cleavage system H]-N6-octanoyl-L-lysine. Octanoyl-[acp] + Glycine cleavage system H <=> [Glycine cleavage system H]-N6-octanoyl-L-lysine + Acyl-carrier protein (R12428, EC 2.3.1.181). Catalysed by lipoyl(octanoyl) transferase: COCSUDRAFT_16622; lipoyl(octanoyl) transferase 2: COCSUDRAFT_10998.
4. [Glycine cleavage system H]-N6-octanoyl-L-lysine <=> Dihydrolipoylprotein. [Glycine cleavage system H]-N6-octanoyl-L-lysine + [Fe-S] cluster scaffold protein carrying a [4Fe-4S]2+ cluster + 2 S-Adenosyl-L-methionine + 2 Reduced [2Fe-2S] ferredoxin + 8 H+ <=> Dihydrolipoylprotein + [Fe-S] cluster scaffold protein + 2 Hydrogen sulfide + 4 Fe2+ + 2 L-Methionine + 2 5'-Deoxyadenosine + 2 Oxidized [2Fe-2S] ferredoxin (R12424, EC 2.8.1.8). Catalysed by lipoyl synthase: COCSUDRAFT_26680, COCSUDRAFT_48852.

UDP-GlcNAc biosynthesis, eukaryotes, Fru-6P => UDP-GlcNAc (module M00892, complete in this genome)
1. D-Fructose 6-phosphate <=> D-Glucosamine 6-phosphate. L-Glutamine + D-Fructose 6-phosphate <=> L-Glutamate + D-Glucosamine 6-phosphate (R00768, EC 2.6.1.16). Catalysed by glutamine---fructose-6-phosphate transaminase (isomerizing): COCSUDRAFT_27849.
2. D-Glucosamine 6-phosphate <=> N-Acetyl-D-glucosamine 6-phosphate. Acetyl-CoA + D-Glucosamine 6-phosphate <=> CoA + N-Acetyl-D-glucosamine 6-phosphate (R02058, EC 2.3.1.4). Catalysed by glucosamine-phosphate N-acetyltransferase: COCSUDRAFT_17540.
3. N-Acetyl-D-glucosamine 6-phosphate <=> N-Acetyl-alpha-D-glucosamine 1-phosphate (R08193, EC 5.4.2.3). Catalysed by phosphoacetylglucosamine mutase: COCSUDRAFT_38529.
4. N-Acetyl-alpha-D-glucosamine 1-phosphate <=> UDP-N-acetyl-alpha-D-glucosamine. UTP + N-Acetyl-alpha-D-glucosamine 1-phosphate <=> Diphosphate + UDP-N-acetyl-alpha-D-glucosamine (R00416, EC 2.7.7.23). Catalysed by UDP-N-acetylglucosamine/UDP-N-acetylgalactosamine diphosphorylase: COCSUDRAFT_35271.

Phenylalanine biosynthesis, chorismate => arogenate => phenylalanine (module M00910, complete in this genome)
1. Chorismate <=> Prephenate (R01715, EC 5.4.99.5). Catalysed by chorismate mutase: COCSUDRAFT_23610.
2. Prephenate <=> L-Arogenate. Oxaloacetate + L-Arogenate <=> L-Aspartate + Prephenate (R01731, EC 2.6.1.78). Catalysed by bifunctional aspartate aminotransferase and glutamate/aspartate-prephenate aminotransferase: COCSUDRAFT_66020. Alternatively: L-Arogenate + 2-Oxoglutarate <=> Prephenate + L-Glutamate (R07276, EC 2.6.1.79). Catalysed by bifunctional aspartate aminotransferase and glutamate/aspartate-prephenate aminotransferase: COCSUDRAFT_66020.
3. L-Arogenate <=> L-Phenylalanine. L-Arogenate <=> L-Phenylalanine + H2O + CO2 (R00691, EC 4.2.1.51, 4.2.1.91). Catalysed by arogenate/prephenate dehydratase: COCSUDRAFT_12515.

Proline metabolism (module M00972, complete in this genome)
1. L-Ornithine <=> L-Glutamate 5-semialdehyde. L-Ornithine + 2-Oxoglutarate <=> L-Glutamate 5-semialdehyde + L-Glutamate (R00667, EC 2.6.1.13). Catalysed by ornithine--oxo-acid transaminase: COCSUDRAFT_54590.
2. L-Glutamate 5-semialdehyde <=> (S)-1-Pyrroline-5-carboxylate. L-Glutamate 5-semialdehyde <=> (S)-1-Pyrroline-5-carboxylate + H2O (R03314). Non-enzymatic.
3. (S)-1-Pyrroline-5-carboxylate <=> L-Proline. L-Proline + NAD+ <=> (S)-1-Pyrroline-5-carboxylate + NADH + H+ (R01248, EC 1.5.1.2). Catalysed by pyrroline-5-carboxylate reductase: COCSUDRAFT_27071, COCSUDRAFT_39652. Alternatively: L-Proline + NADP+ <=> (S)-1-Pyrroline-5-carboxylate + NADPH + H+ (R01251, EC 1.5.1.2). Catalysed by pyrroline-5-carboxylate reductase: COCSUDRAFT_27071, COCSUDRAFT_39652.
4. L-Proline <=> (S)-1-Pyrroline-5-carboxylate. L-Proline + Quinone <=> (S)-1-Pyrroline-5-carboxylate + Hydroquinone (R01253, EC 1.5.5.2). Catalysed by proline dehydrogenase: COCSUDRAFT_11422, COCSUDRAFT_83484.

Thiamine salvage pathway, HMP/HET => TMP (module M00899, complete in this genome)
1. 5-(2-Hydroxyethyl)-4-methylthiazole <=> 4-Methyl-5-(2-phosphooxyethyl)thiazole. ATP + 5-(2-Hydroxyethyl)-4-methylthiazole <=> ADP + 4-Methyl-5-(2-phosphooxyethyl)thiazole (R04448, EC 2.7.1.50). Catalysed by hydroxyethylthiazole kinase: COCSUDRAFT_18922.
2. New starting compound: 4-Amino-5-hydroxymethyl-2-methylpyrimidine <=> 4-Amino-2-methyl-5-(phosphooxymethyl)pyrimidine. ATP + 4-Amino-5-hydroxymethyl-2-methylpyrimidine <=> ADP + 4-Amino-2-methyl-5-(phosphooxymethyl)pyrimidine (R03471, EC 2.7.1.49). Catalysed by hydroxymethylpyrimidine kinase / phosphomethylpyrimidine kinase / thiamine-phosphate diphosphorylase: COCSUDRAFT_2352.
3. 4-Amino-2-methyl-5-(phosphooxymethyl)pyrimidine <=> 4-Amino-5-hydroxymethyl-2-methylpyrimidine diphosphate. ATP + 4-Amino-2-methyl-5-(phosphooxymethyl)pyrimidine <=> ADP + 4-Amino-5-hydroxymethyl-2-methylpyrimidine diphosphate (R04509, EC 2.7.4.7). Catalysed by hydroxymethylpyrimidine kinase / phosphomethylpyrimidine kinase / thiamine-phosphate diphosphorylase: COCSUDRAFT_2352.
4. 4-Amino-5-hydroxymethyl-2-methylpyrimidine diphosphate + 4-Methyl-5-(2-phosphooxyethyl)thiazole <=> Thiamin monophosphate. 4-Amino-5-hydroxymethyl-2-methylpyrimidine diphosphate + 4-Methyl-5-(2-phosphooxyethyl)thiazole <=> Diphosphate + Thiamin monophosphate (R03223, EC 2.5.1.3). Catalysed by hydroxymethylpyrimidine kinase / phosphomethylpyrimidine kinase / thiamine-phosphate diphosphorylase: COCSUDRAFT_2352.

Lutein biosynthesis, plants, lycopene => lutein (module M01040, complete in this genome)
1. Lycopene <=> delta-Carotene (R06963, EC 5.5.1.18). Catalysed by lycopene epsilon-cyclase: COCSUDRAFT_41900.
2. delta-Carotene <=> alpha-Carotene (R06962, EC 5.5.1.19). Catalysed by lycopene beta-cyclase: COCSUDRAFT_36181.
3. alpha-Carotene <=> Zeinoxanthin. alpha-Carotene + 2 Reduced ferredoxin + H+ + Oxygen <=> Zeinoxanthin + 2 Oxidized ferredoxin + H2O (R07530, EC 1.14.15.24). Catalysed by beta-carotene 3-hydroxylase: COCSUDRAFT_30875.
4. Zeinoxanthin <=> Lutein. Zeinoxanthin + [Reduced NADPH---hemoprotein reductase] + Oxygen <=> Lutein + [Oxidized NADPH---hemoprotein reductase] + H2O (R07531, EC 1.14.14.158). Catalysed by carotenoid epsilon hydroxylase: COCSUDRAFT_63212.

Xanthophyll cycle (module M01046, complete in this genome)
1. Violaxanthin <=> Antheraxanthin. Violaxanthin + Ascorbate <=> Antheraxanthin + Dehydroascorbate + H2O (R07178, EC 1.23.5.1). Catalysed by violaxanthin de-epoxidase: COCSUDRAFT_4775.
2. Antheraxanthin <=> Zeaxanthin. Antheraxanthin + Ascorbate <=> Zeaxanthin + Dehydroascorbate + H2O (R07179, EC 1.23.5.1). Catalysed by violaxanthin de-epoxidase: COCSUDRAFT_4775.
3. Zeaxanthin <=> Antheraxanthin. Zeaxanthin + 2 Reduced ferredoxin + 2 H+ + Oxygen <=> Antheraxanthin + 2 Oxidized ferredoxin + H2O (R06946, EC 1.14.15.21). Catalysed by zeaxanthin epoxidase: COCSUDRAFT_42814.
4. Antheraxanthin <=> Violaxanthin. Antheraxanthin + 2 Reduced ferredoxin + 2 H+ + Oxygen <=> Violaxanthin + 2 Oxidized ferredoxin + H2O (R06947, EC 1.14.15.21). Catalysed by zeaxanthin epoxidase: COCSUDRAFT_42814.

Zeaxanthin biosynthesis, lycopene => beta-carotene => zeaxanthin (module M01045, complete in this genome)
1. Lycopene <=> gamma-Carotene (R05341, EC 5.5.1.19). Catalysed by lycopene beta-cyclase: COCSUDRAFT_36181.
2. gamma-Carotene <=> beta-Carotene (R03824, EC 5.5.1.19). Catalysed by lycopene beta-cyclase: COCSUDRAFT_36181.
3. beta-Carotene => beta-Cryptoxanthin. beta-Carotene + 2 Reduced ferredoxin + H+ + Oxygen <=> beta-Cryptoxanthin + 2 Oxidized ferredoxin + H2O (R07558, EC 1.14.15.24). Catalysed by beta-carotene 3-hydroxylase: COCSUDRAFT_30875.
4. beta-Cryptoxanthin => Zeaxanthin. beta-Cryptoxanthin + 2 Reduced ferredoxin + H+ + Oxygen <=> Zeaxanthin + 2 Oxidized ferredoxin + H2O (R07559, EC 1.14.15.24). Catalysed by beta-carotene 3-hydroxylase: COCSUDRAFT_30875.

Serine biosynthesis, glycerate-3P => serine (module M00020, complete in this genome)
1. 3-Phospho-D-glycerate <=> 3-Phosphonooxypyruvate. 3-Phospho-D-glycerate + NAD+ <=> 3-Phosphonooxypyruvate + NADH + H+ (R01513, EC 1.1.1.95). Catalysed by D-3-phosphoglycerate dehydrogenase / 2-oxoglutarate reductase: COCSUDRAFT_52981, COCSUDRAFT_53558.
2. 3-Phosphonooxypyruvate <=> O-Phospho-L-serine. O-Phospho-L-serine + 2-Oxoglutarate <=> 3-Phosphonooxypyruvate + L-Glutamate (R04173, EC 2.6.1.52). Catalysed by phosphoserine aminotransferase: COCSUDRAFT_66577.
3. O-Phospho-L-serine <=> L-Serine. O-Phospho-L-serine + H2O <=> L-Serine + Orthophosphate (R00582, EC 3.1.3.3). Catalysed by phosphoserine phosphatase: COCSUDRAFT_19804.

C10-C20 isoprenoid biosynthesis, bacteria (module M00364, complete in this genome)
1. Dimethylallyl diphosphate + Isopentenyl diphosphate <=> Geranyl diphosphate. Dimethylallyl diphosphate + Isopentenyl diphosphate <=> Diphosphate + Geranyl diphosphate (R01658, EC 2.5.1.1). Catalysed by farnesyl diphosphate synthase: COCSUDRAFT_22862; geranylgeranyl diphosphate synthase, type II: COCSUDRAFT_12737; geranyl diphosphate synthase: COCSUDRAFT_52062.
2. Geranyl diphosphate + Isopentenyl diphosphate <=> trans,trans-Farnesyl diphosphate. Geranyl diphosphate + Isopentenyl diphosphate <=> Diphosphate + trans,trans-Farnesyl diphosphate (R02003, EC 2.5.1.10). Catalysed by farnesyl diphosphate synthase: COCSUDRAFT_22862; geranylgeranyl diphosphate synthase, type II: COCSUDRAFT_12737.
3. trans,trans-Farnesyl diphosphate + Isopentenyl diphosphate <=> Geranylgeranyl diphosphate. trans,trans-Farnesyl diphosphate + Isopentenyl diphosphate <=> Diphosphate + Geranylgeranyl diphosphate (R02061, EC 2.5.1.29). Catalysed by geranylgeranyl diphosphate synthase, type II: COCSUDRAFT_12737.

Proline biosynthesis, glutamate => proline (module M00015, complete in this genome)
1. L-Glutamate <=> L-Glutamyl 5-phosphate. ATP + L-Glutamate <=> ADP + L-Glutamyl 5-phosphate (R00239, EC 2.7.2.11). Catalysed by glutamate 5-kinase: COCSUDRAFT_65318; delta-1-pyrroline-5-carboxylate synthetase: COCSUDRAFT_37765.
2. L-Glutamyl 5-phosphate <=> L-Glutamate 5-semialdehyde. L-Glutamate 5-semialdehyde + Orthophosphate + NADP+ <=> L-Glutamyl 5-phosphate + NADPH + H+ (R03313, EC 1.2.1.41). Catalysed by delta-1-pyrroline-5-carboxylate synthetase: COCSUDRAFT_37765.
3. L-Glutamate 5-semialdehyde <=> (S)-1-Pyrroline-5-carboxylate. L-Glutamate 5-semialdehyde <=> (S)-1-Pyrroline-5-carboxylate + H2O (R03314). Non-enzymatic.
4. (S)-1-Pyrroline-5-carboxylate <=> L-Proline. Reaction R01251 (COCSUDRAFT_27071, COCSUDRAFT_39652), as in step 3 of module M00972.

Acylglycerol degradation (module M00098, complete in this genome)
1. Triacylglycerol <=> 1,2-Diacyl-sn-glycerol. Triacylglycerol + H2O <=> 1,2-Diacyl-sn-glycerol + Fatty acid (R02250, EC 3.1.1.3). Catalysed by TAG lipase / steryl ester hydrolase / phospholipase A2 / LPA acyltransferase: COCSUDRAFT_20497.
2. 1,2-Diacyl-sn-glycerol <=> 1-Acylglycerol. 1,2-Diacyl-sn-glycerol + H2O <=> 1-Acylglycerol + Fatty acid (R02687, EC 3.1.1.3). Catalysed by TAG lipase / steryl ester hydrolase / phospholipase A2 / LPA acyltransferase: COCSUDRAFT_20497.
3. 1-Acylglycerol <=> Glycerol. 1-Acylglycerol + H2O <=> Glycerol + Fatty acid (R01351, EC 3.1.1.23). Catalysed by acylglycerol lipase: COCSUDRAFT_16077, COCSUDRAFT_35947, COCSUDRAFT_40270, COCSUDRAFT_65298.

C4-dicarboxylic acid cycle, phosphoenolpyruvate carboxykinase type (module M00170, complete in this genome)
1. Phosphoenolpyruvate <=> Oxaloacetate. Orthophosphate + Oxaloacetate <=> H2O + Phosphoenolpyruvate + CO2 (R00345, EC 4.1.1.31). Catalysed by phosphoenolpyruvate carboxylase: COCSUDRAFT_15132, COCSUDRAFT_52173.
2. Oxaloacetate <=> L-Aspartate. L-Aspartate + 2-Oxoglutarate <=> Oxaloacetate + L-Glutamate (R00355, EC 2.6.1.1). Catalysed by aspartate aminotransferase, chloroplastic: COCSUDRAFT_26357; aspartate aminotransferase, cytoplasmic: COCSUDRAFT_54664; aspartate aminotransferase, mitochondrial: COCSUDRAFT_18195.
3. L-Aspartate <=> Oxaloacetate. Reaction R00355 (COCSUDRAFT_26357, COCSUDRAFT_54664, COCSUDRAFT_18195), as in step 2 of module M00170.
4. Oxaloacetate <=> Phosphoenolpyruvate. ATP + Oxaloacetate <=> ADP + Phosphoenolpyruvate + CO2 (R00341, EC 4.1.1.49). Catalysed by phosphoenolpyruvate carboxykinase (ATP): COCSUDRAFT_53066.

Betaine biosynthesis, choline => betaine (module M00555, complete in this genome)
1. Choline <=> Betaine aldehyde. Choline + Oxygen + 2 Reduced ferredoxin + 2 H+ <=> Betaine aldehyde + 2 H2O + 2 Oxidized ferredoxin (R07409, EC 1.14.15.7). Catalysed by choline monooxygenase: COCSUDRAFT_18274, COCSUDRAFT_34223.
2. Betaine aldehyde <=> Betaine. Betaine aldehyde + NAD+ + H2O <=> Betaine + NADH + 2 H+ (R02565, EC 1.2.1.8). Catalysed by betaine-aldehyde dehydrogenase: COCSUDRAFT_37718. Alternatively: Betaine aldehyde + NADP+ + H2O <=> Betaine + NADPH + 2 H+ (R02566, EC 1.2.1.8). Catalysed by betaine-aldehyde dehydrogenase: COCSUDRAFT_37718.

Assimilatory nitrate reduction, nitrate => ammonia (module M00531, complete in this genome)
1. Nitrate <=> Nitrite. Nitrite + NAD+ + H2O <=> Nitrate + NADH + H+ (R00794, EC 1.7.1.1, 1.7.1.2). Catalysed by nitrate reductase (NAD(P)H): COCSUDRAFT_29226, COCSUDRAFT_37154. Alternatively: Nitrite + NADP+ + H2O <=> Nitrate + NADPH + H+ (R00796, EC 1.7.1.2, 1.7.1.3). Catalysed by nitrate reductase (NAD(P)H): COCSUDRAFT_29226, COCSUDRAFT_37154.
2. Nitrite <=> Ammonia. Ammonia + 2 H2O + 6 Oxidized ferredoxin <=> Nitrite + 6 Reduced ferredoxin + 6 H+ (R00790, EC 1.7.7.1). Catalysed by ferredoxin-nitrite reductase: COCSUDRAFT_29833.

Triacylglycerol biosynthesis (module M00089, complete in this genome)
1. sn-Glycerol 3-phosphate <=> 1-Acyl-sn-glycerol 3-phosphate. sn-Glycerol 3-phosphate + Acyl-CoA <=> 1-Acyl-sn-glycerol 3-phosphate + CoA (R00851, EC 2.3.1.15). Catalysed by glycerol-3-phosphate O-acyltransferase: COCSUDRAFT_31435; glycerol-3-phosphate O-acyltransferase 3/4: COCSUDRAFT_4945.
2. 1-Acyl-sn-glycerol 3-phosphate <=> Phosphatidate. Phosphatidate + CoA <=> 1-Acyl-sn-glycerol 3-phosphate + Acyl-CoA (R02241, EC 2.3.1.51). Catalysed by 1-acyl-sn-glycerol-3-phosphate acyltransferase: COCSUDRAFT_12863; lysophospholipid acyltransferase: COCSUDRAFT_27778; TAG lipase / steryl ester hydrolase / phospholipase A2 / LPA acyltransferase: COCSUDRAFT_20497.
3. Phosphatidate <=> 1,2-Diacyl-sn-glycerol. Phosphatidate + H2O <=> 1,2-Diacyl-sn-glycerol + Orthophosphate (R02239, EC 3.1.3.4). Catalysed by diacylglycerol diphosphate phosphatase / phosphatidate phosphatase: COCSUDRAFT_66931.
4. 1,2-Diacyl-sn-glycerol <=> Triacylglycerol. Triacylglycerol + CoA <=> 1,2-Diacyl-sn-glycerol + Acyl-CoA (R02251, EC 2.3.1.20). Catalysed by diacylglycerol O-acyltransferase 1: COCSUDRAFT_54084; diacylglycerol O-acyltransferase 2, plant: COCSUDRAFT_29040; diacylglycerol/phytol O-acyltransferase: COCSUDRAFT_27753.

Phosphatidylethanolamine (PE) biosynthesis, ethanolamine => PE (module M00092, complete in this genome)
1. Ethanolamine <=> Ethanolamine phosphate. ATP + Ethanolamine <=> ADP + Ethanolamine phosphate (R01468, EC 2.7.1.82). Catalysed by ethanolamine kinase: COCSUDRAFT_30505.
2. Ethanolamine phosphate <=> CDP-ethanolamine. CTP + Ethanolamine phosphate <=> Diphosphate + CDP-ethanolamine (R02038, EC 2.7.7.14). Catalysed by ethanolamine-phosphate cytidylyltransferase: COCSUDRAFT_65868.
3. CDP-ethanolamine <=> Phosphatidylethanolamine. CDP-ethanolamine + 1,2-Diacyl-sn-glycerol <=> CMP + Phosphatidylethanolamine (R02057, EC 2.7.8.1). Catalysed by ethanolaminephosphotransferase: COCSUDRAFT_53799.

Arginine biosynthesis, ornithine => arginine (module M00844, complete in this genome)
1. Carbamoyl phosphate + L-Ornithine <=> L-Citrulline. Carbamoyl phosphate + L-Ornithine <=> Orthophosphate + L-Citrulline (R01398, EC 2.1.3.3). Catalysed by ornithine carbamoyltransferase: COCSUDRAFT_56472.
2. L-Citrulline + L-Aspartate <=> N-(L-Arginino)succinate. ATP + L-Citrulline + L-Aspartate <=> AMP + Diphosphate + N-(L-Arginino)succinate (R01954, EC 6.3.4.5). Catalysed by argininosuccinate synthase: COCSUDRAFT_54950.
3. N-(L-Arginino)succinate <=> L-Arginine + Fumarate. N-(L-Arginino)succinate <=> Fumarate + L-Arginine (R01086, EC 4.3.2.1). Catalysed by argininosuccinate lyase: COCSUDRAFT_42456.

Sulfoquinovosyldiacylglycerol (SQDG) biosynthesis, glucose-1P => SQDG (module M01048, complete in this genome)
1. D-Glucose 1-phosphate <=> UDP-glucose. Reaction R00289 (COCSUDRAFT_53837, COCSUDRAFT_53808, COCSUDRAFT_27155), as in step 1 of module M00854.
2. UDP-glucose <=> UDP-6-sulfoquinovose. UDP-glucose + Sulfite <=> UDP-6-sulfoquinovose + H2O (R05775, EC 3.13.1.1). Catalysed by UDP-sulfoquinovose synthase: COCSUDRAFT_54720.
3. UDP-6-sulfoquinovose + 1,2-Diacyl-sn-glycerol <=> Sulfoquinovosyldiacylglycerol. UDP-6-sulfoquinovose + 1,2-Diacyl-sn-glycerol <=> Sulfoquinovosyldiacylglycerol + UDP (R06867). Catalysed by sulfoquinovosyltransferase: COCSUDRAFT_18860.

UDP-L-Rha biosynthesis, UDP-Glc => UDP-L-Rha (module M01021, complete in this genome)
1. UDP-glucose <=> UDP-4-dehydro-6-deoxy-D-glucose. UDP-glucose <=> UDP-4-dehydro-6-deoxy-D-glucose + H2O (R00293, EC 4.2.1.76). Catalysed by UDP-glucose 4,6-dehydratase: COCSUDRAFT_65796, COCSUDRAFT_67570.
2. UDP-4-dehydro-6-deoxy-D-glucose <=> UDP-4-keto-rhamnose (R08704, EC 1.1.1.-, 5.1.3.-). Catalysed by 3,5-epimerase/4-reductase: COCSUDRAFT_28172.
3. UDP-4-keto-rhamnose <=> UDP-L-rhamnose. UDP-4-keto-rhamnose + NADPH + H+ <=> UDP-L-rhamnose + NADP+ (R08705, EC 1.1.1.-). Catalysed by 3,5-epimerase/4-reductase: COCSUDRAFT_28172.

UDP-GlcA biosynthesis, myo-inositol => GlcA => UDP-GlcA (module M00994, complete in this genome)
1. myo-Inositol <=> D-Glucuronate. myo-Inositol + Oxygen <=> D-Glucuronate + H2O (R01184, EC 1.13.99.1). Catalysed by inositol oxygenase: COCSUDRAFT_17459.
2. D-Glucuronate <=> D-Glucuronate 1-phosphate. ATP + D-Glucuronate <=> ADP + D-Glucuronate 1-phosphate (R01476, EC 2.7.1.43). Catalysed by glucuronokinase: COCSUDRAFT_31580.
3. D-Glucuronate 1-phosphate <=> UDP-glucuronate. UTP + D-Glucuronate 1-phosphate <=> Diphosphate + UDP-glucuronate (R01381, EC 2.7.7.64). Catalysed by UDP-sugar pyrophosphorylase: COCSUDRAFT_53808.

Cysteine biosynthesis, serine => cysteine (module M00021, complete in this genome)
1. L-Serine <=> O-Acetyl-L-serine. L-Serine + Acetyl-CoA <=> O-Acetyl-L-serine + CoA (R00586, EC 2.3.1.30). Catalysed by serine O-acetyltransferase: COCSUDRAFT_13649, COCSUDRAFT_52176.
2. O-Acetyl-L-serine + Hydrogen sulfide <=> L-Cysteine. O-Acetyl-L-serine + Hydrogen sulfide <=> L-Cysteine + Acetate (R00897, EC 2.5.1.47). Catalysed by cysteine synthase: COCSUDRAFT_35350, COCSUDRAFT_48389, COCSUDRAFT_65155, COCSUDRAFT_67293.

Glutathione biosynthesis, glutamate => glutathione (module M00118, complete in this genome)
1. L-Glutamate <=> gamma-L-Glutamyl-L-cysteine. ATP + L-Glutamate + L-Cysteine <=> ADP + Orthophosphate + gamma-L-Glutamyl-L-cysteine (R00894, EC 6.3.2.2). Catalysed by glutamate---cysteine ligase: COCSUDRAFT_29492.
2. gamma-L-Glutamyl-L-cysteine <=> Glutathione. ATP + gamma-L-Glutamyl-L-cysteine + Glycine <=> ADP + Orthophosphate + Glutathione (R00497, EC 6.3.2.3). Catalysed by glutathione synthase: COCSUDRAFT_52209.

Sphingosine degradation (module M00100, complete in this genome)
1. Sphingosine <=> Sphingosine 1-phosphate. Sphingosine + ATP <=> Sphingosine 1-phosphate + ADP (R01926, EC 2.7.1.91). Catalysed by sphingosine kinase: COCSUDRAFT_83701.
2. Sphingosine 1-phosphate <=> Ethanolamine phosphate. Sphingosine 1-phosphate <=> Ethanolamine phosphate + Hexadecenal (R06516, EC 4.1.2.27). Catalysed by sphinganine-1-phosphate aldolase: COCSUDRAFT_64705.

Plastoquinone biosynthesis, homogentisate + solanesyl-PP => plastoquinol (module M00933, complete in this genome)
1. Homogentisate + all-trans-Nonaprenyl diphosphate <=> 2-Methyl-6-solanyl-1,4-benzoquinol. Homogentisate + all-trans-Nonaprenyl diphosphate <=> 2-Methyl-6-solanyl-1,4-benzoquinol + Diphosphate + CO2 (R08782, EC 2.5.1.117). Catalysed by homogentisate solanesyltransferase: COCSUDRAFT_15913.
2. 2-Methyl-6-solanyl-1,4-benzoquinol <=> Plastoquinol-9. S-Adenosyl-L-methionine + 2-Methyl-6-solanyl-1,4-benzoquinol <=> S-Adenosyl-L-homocysteine + Plastoquinol-9 (R10709, EC 2.1.1.295). Catalysed by MPBQ/MSBQ methyltransferase: COCSUDRAFT_12124; MPBQ/MSBQ methyltransferase: COCSUDRAFT_58884.

UDP-L-Ara biosynthesis, L-Ala => UDP-L-Ala (module M00998, complete in this genome)
1. L-Arabinose <=> beta-L-Arabinose 1-phosphate. ATP + L-Arabinose <=> ADP + beta-L-Arabinose 1-phosphate (R01754, EC 2.7.1.46). Catalysed by L-arabinokinase: COCSUDRAFT_54656.
2. beta-L-Arabinose 1-phosphate <=> UDP-L-arabinose. UTP + beta-L-Arabinose 1-phosphate <=> Diphosphate + UDP-L-arabinose (R03077, EC 2.7.7.64). Catalysed by UDP-sugar pyrophosphorylase: COCSUDRAFT_53808.

GDP-L-Fuc biosynthesis, GDP-Man => GDP-L-Fuc (module M01016, complete in this genome)
1. GDP-mannose <=> GDP-4-dehydro-6-deoxy-D-mannose. GDP-mannose <=> GDP-4-dehydro-6-deoxy-D-mannose + H2O (R00888, EC 4.2.1.47). Catalysed by GDPmannose 4,6-dehydratase: COCSUDRAFT_66696.
2. GDP-4-dehydro-6-deoxy-D-mannose <=> GDP-L-fucose. GDP-L-fucose + NADP+ <=> GDP-4-dehydro-6-deoxy-D-mannose + NADPH + H+ (R05692, EC 1.1.1.271). Catalysed by GDP-L-fucose synthase: COCSUDRAFT_24021.

UDP-Galf biosynthesis, UDP-Glc => UDP-Galf (module M01004, complete in this genome)
1. UDP-glucose <=> UDP-alpha-D-galactose (R00291, EC 5.1.3.2). Catalysed by UDP-glucose 4-epimerase: COCSUDRAFT_25968.
2. UDP-alpha-D-galactose <=> UDP-alpha-D-galactofuranose (R00505, EC 5.4.99.9). Catalysed by UDP-galactopyranose mutase: COCSUDRAFT_66160.

Jasmonic acid biosynthesis (module M00113, partly present)
1. (9Z,12Z,15Z)-Octadecatrienoic acid <=> 13(S)-HPOT. (9Z,12Z,15Z)-Octadecatrienoic acid + Oxygen <=> 13(S)-HPOT (R07869, EC 1.13.11.12). Catalysed by lipoxygenase: COCSUDRAFT_31564, COCSUDRAFT_67878.
2. 13(S)-HPOT <=> (9Z,15Z)-(13S)-12,13-Epoxyoctadeca-9,11,15-trienoic acid. Reaction R07863. No gene is listed for this step.
3. (9Z,15Z)-(13S)-12,13-Epoxyoctadeca-9,11,15-trienoic acid <=> (9S,13S,15Z)-12-Oxophyto-10,15-dienoate. Reaction R03402. No gene is listed for this step.
4. (9S,13S,15Z)-12-Oxophyto-10,15-dienoate <=> (9S,13S,15Z)-12-Oxo-10,11-dihydrophyto-15-enoate. (9S,13S,15Z)-12-Oxo-10,11-dihydrophyto-15-enoate + NADP+ <=> (9S,13S,15Z)-12-Oxophyto-10,15-dienoate + NADPH + H+ (R03401, EC 1.3.1.42). Catalysed by 12-oxophytodienoic acid reductase: COCSUDRAFT_25019, COCSUDRAFT_54132.
5. (9S,13S,15Z)-12-Oxo-10,11-dihydrophyto-15-enoate <=> OPC8-CoA. Reaction R07887. No gene is listed for this step.
6. OPC8-CoA <=> trans-2-Enoyl-OPC8-CoA. OPC8-CoA + FAD <=> trans-2-Enoyl-OPC8-CoA + FADH2 (R07888, EC 1.3.3.6). Catalysed by acyl-CoA oxidase: COCSUDRAFT_37437, COCSUDRAFT_52469, COCSUDRAFT_54075, COCSUDRAFT_61996, COCSUDRAFT_66324.
7. trans-2-Enoyl-OPC8-CoA => 3-Oxo-OPC8-CoA. 3-Hydroxy-OPC8-CoA <=> trans-2-Enoyl-OPC8-CoA + H2O (R07889, EC 4.2.1.17). Catalysed by enoyl-CoA hydratase/3-hydroxyacyl-CoA dehydrogenase: COCSUDRAFT_54823. Alternatively: 3-Hydroxy-OPC8-CoA + NAD+ <=> 3-Oxo-OPC8-CoA + NADH + H+ (R07890, EC 1.1.1.211, 1.1.1.35). Catalysed by enoyl-CoA hydratase/3-hydroxyacyl-CoA dehydrogenase: COCSUDRAFT_54823.
8. 3-Oxo-OPC8-CoA <=> OPC6-CoA. OPC6-CoA + Acetyl-CoA <=> CoA + 3-Oxo-OPC8-CoA (R07891, EC 2.3.1.16). Catalysed by acetyl-CoA acyltransferase 1: COCSUDRAFT_54043.
9. OPC6-CoA <=> trans-2-Enoyl-OPC6-CoA. OPC6-CoA + FAD <=> trans-2-Enoyl-OPC6-CoA + FADH2 (R07892, EC 1.3.3.6). Catalysed by acyl-CoA oxidase: COCSUDRAFT_37437, COCSUDRAFT_52469, COCSUDRAFT_54075, COCSUDRAFT_61996, COCSUDRAFT_66324.
10. trans-2-Enoyl-OPC6-CoA => 3-Oxo-OPC6-CoA. 3-Hydroxy-OPC6-CoA <=> trans-2-Enoyl-OPC6-CoA + H2O (R07893, EC 4.2.1.17). Catalysed by enoyl-CoA hydratase/3-hydroxyacyl-CoA dehydrogenase: COCSUDRAFT_54823. Alternatively: 3-Hydroxy-OPC6-CoA + NAD+ <=> 3-Oxo-OPC6-CoA + NADH + H+ (R07894, EC 1.1.1.211, 1.1.1.35). Catalysed by enoyl-CoA hydratase/3-hydroxyacyl-CoA dehydrogenase: COCSUDRAFT_54823.
11. 3-Oxo-OPC6-CoA <=> OPC4-CoA. OPC4-CoA + Acetyl-CoA <=> CoA + 3-Oxo-OPC6-CoA (R07895, EC 2.3.1.16). Catalysed by acetyl-CoA acyltransferase 1: COCSUDRAFT_54043.
12. OPC4-CoA <=> trans-2-Enoyl-OPC4-CoA. OPC4-CoA + FAD <=> trans-2-Enoyl-OPC4-CoA + FADH2 (R07896, EC 1.3.3.6). Catalysed by acyl-CoA oxidase: COCSUDRAFT_37437, COCSUDRAFT_52469, COCSUDRAFT_54075, COCSUDRAFT_61996, COCSUDRAFT_66324.
13. trans-2-Enoyl-OPC4-CoA => 3-Oxo-OPC4-CoA. 3-Hydroxy-OPC4-CoA <=> trans-2-Enoyl-OPC4-CoA + H2O (R07897, EC 4.2.1.17). Catalysed by enoyl-CoA hydratase/3-hydroxyacyl-CoA dehydrogenase: COCSUDRAFT_54823. Alternatively: 3-Hydroxy-OPC4-CoA + NAD+ <=> 3-Oxo-OPC4-CoA + NADH + H+ (R07898, EC 1.1.1.211, 1.1.1.35). Catalysed by enoyl-CoA hydratase/3-hydroxyacyl-CoA dehydrogenase: COCSUDRAFT_54823.
14. 3-Oxo-OPC4-CoA <=> (+)-7-Isojasmonic acid CoA. (+)-7-Isojasmonic acid CoA + Acetyl-CoA <=> CoA + 3-Oxo-OPC4-CoA (R07899, EC 2.3.1.16). Catalysed by acetyl-CoA acyltransferase 1: COCSUDRAFT_54043.
15. (+)-7-Isojasmonic acid CoA <=> (+)-7-Isojasmonic acid. Reaction R07902. No gene is listed for this step.

Tetrahydrofolate biosynthesis, GTP => THF (module M00126, partly present)
1. GTP <=> Formamidopyrimidine nucleoside triphosphate. GTP + H2O <=> Formamidopyrimidine nucleoside triphosphate (R00428, EC 3.5.4.16). Catalysed by GTP cyclohydrolase IA: COCSUDRAFT_18992.
2. Formamidopyrimidine nucleoside triphosphate <=> 2,5-Diaminopyrimidine nucleoside triphosphate. Formamidopyrimidine nucleoside triphosphate + H2O <=> 2,5-Diaminopyrimidine nucleoside triphosphate + Formate (R05046, EC 3.5.4.16). Catalysed by GTP cyclohydrolase IA: COCSUDRAFT_18992.
3. 2,5-Diaminopyrimidine nucleoside triphosphate <=> 2,5-Diamino-6-(5'-triphosphoryl-3',4'-trihydroxy-2'-oxopentyl)-amino-4-oxopyrimidine (R05048, EC 3.5.4.16). Catalysed by GTP cyclohydrolase IA: COCSUDRAFT_18992.
4. 2,5-Diamino-6-(5'-triphosphoryl-3',4'-trihydroxy-2'-oxopentyl)-amino-4-oxopyrimidine <=> 7,8-Dihydroneopterin 3'-triphosphate. 7,8-Dihydroneopterin 3'-triphosphate + H2O <=> 2,5-Diamino-6-(5'-triphosphoryl-3',4'-trihydroxy-2'-oxopentyl)-amino-4-oxopyrimidine (R04639, EC 3.5.4.16). Catalysed by GTP cyclohydrolase IA: COCSUDRAFT_18992.
5. 7,8-Dihydroneopterin 3'-triphosphate <=> Dihydroneopterin phosphate. Reaction R04638. No gene is listed for this step.
6. Dihydroneopterin phosphate <=> 7,8-Dihydroneopterin. Reaction R04621. No gene is listed for this step.
7. 7,8-Dihydroneopterin <=> 6-(Hydroxymethyl)-7,8-dihydropterin. 7,8-Dihydroneopterin <=> Glycolaldehyde + 6-(Hydroxymethyl)-7,8-dihydropterin (R03504, EC 4.1.2.25). Catalysed by 7,8-dihydroneopterin aldolase/epimerase/oxygenase: COCSUDRAFT_57423.
8. 6-(Hydroxymethyl)-7,8-dihydropterin <=> 6-Hydroxymethyl-7,8-dihydropterin diphosphate. ATP + 6-(Hydroxymethyl)-7,8-dihydropterin <=> AMP + 6-Hydroxymethyl-7,8-dihydropterin diphosphate (R03503, EC 2.7.6.3). Catalysed by 2-amino-4-hydroxy-6-hydroxymethyldihydropteridine diphosphokinase / dihydropteroate synthase: COCSUDRAFT_14477.
9. From the product of step 7: 6-(Hydroxymethyl)-7,8-dihydropterin <=> Dihydropteroate. 6-(Hydroxymethyl)-7,8-dihydropterin + 4-Aminobenzoate <=> Dihydropteroate + H2O (R03066, EC 2.5.1.15). Catalysed by 2-amino-4-hydroxy-6-hydroxymethyldihydropteridine diphosphokinase / dihydropteroate synthase: COCSUDRAFT_14477.
10. From the product of step 8: 6-Hydroxymethyl-7,8-dihydropterin diphosphate <=> Dihydropteroate. 6-Hydroxymethyl-7,8-dihydropterin diphosphate + 4-Aminobenzoate <=> Diphosphate + Dihydropteroate (R03067, EC 2.5.1.15). Catalysed by 2-amino-4-hydroxy-6-hydroxymethyldihydropteridine diphosphokinase / dihydropteroate synthase: COCSUDRAFT_14477.
11. Dihydropteroate <=> Dihydrofolate. ATP + Dihydropteroate + L-Glutamate <=> ADP + Orthophosphate + Dihydrofolate (R02237, EC 6.3.2.12, 6.3.2.17). Catalysed by folylpolyglutamate synthase: COCSUDRAFT_43769; dihydrofolate synthase: COCSUDRAFT_47836.
12. Dihydrofolate <=> Tetrahydrofolate. Tetrahydrofolate + NAD+ <=> Dihydrofolate + NADH + H+ (R00936, EC 1.5.1.3). Catalysed by dihydrofolate reductase / thymidylate synthase: COCSUDRAFT_37014. Alternatively: Tetrahydrofolate + NADP+ <=> Dihydrofolate + NADPH + H+ (R00939, EC 1.5.1.3). Catalysed by dihydrofolate reductase / thymidylate synthase: COCSUDRAFT_37014.
